Pathway: Metabolic pathways - Flammeovirgaceae bacterium (part 2 of 8)
KEGG pathway fbt01100
Organism: Flammeovirgaceae bacterium (Prokaryotes > Bacteria > Bacteroidota > unclassified Flammeovirgaceae)
The steps and any description are KEGG's general ones. This genome's genes are matched to them by orthology.

Histidine biosynthesis, PRPP => histidine (module M00026, complete in this genome)
5. N-(5'-Phospho-D-1'-ribulosylformimino)-5-amino-1-(5''-phospho-D-ribosyl)-4-imidazolecarboxamide <=> D-erythro-1-(Imidazol-4-yl)glycerol 3-phosphate. N-(5'-Phospho-D-1'-ribulosylformimino)-5-amino-1-(5''-phospho-D-ribosyl)-4-imidazolecarboxamide + L-Glutamine <=> D-erythro-1-(Imidazol-4-yl)glycerol 3-phosphate + 1-(5'-Phosphoribosyl)-5-amino-4-imidazolecarboxamide + L-Glutamate (R04558, EC 4.3.2.10). Catalysed by imidazole glycerol-phosphate synthase subunit HisF: D770_21065; imidazole glycerol-phosphate synthase subunit HisH: D770_21055.
6. D-erythro-1-(Imidazol-4-yl)glycerol 3-phosphate <=> 3-(Imidazol-4-yl)-2-oxopropyl phosphate. D-erythro-1-(Imidazol-4-yl)glycerol 3-phosphate <=> 3-(Imidazol-4-yl)-2-oxopropyl phosphate + H2O (R03457, EC 4.2.1.19). Catalysed by imidazoleglycerol-phosphate dehydratase / histidinol-phosphatase: D770_06480.
7. 3-(Imidazol-4-yl)-2-oxopropyl phosphate <=> L-Histidinol phosphate. L-Histidinol phosphate + 2-Oxoglutarate <=> 3-(Imidazol-4-yl)-2-oxopropyl phosphate + L-Glutamate (R03243, EC 2.6.1.9). Catalysed by histidinol-phosphate aminotransferase: D770_06485.
8. L-Histidinol phosphate <=> L-Histidinol. L-Histidinol phosphate + H2O <=> L-Histidinol + Orthophosphate (R03013, EC 3.1.3.15). Catalysed by imidazoleglycerol-phosphate dehydratase / histidinol-phosphatase: D770_06480.
9. L-Histidinol <=> L-Histidinal. L-Histidinol + NAD+ <=> L-Histidinal + NADH + H+ (R03012, EC 1.1.1.23). Catalysed by histidinol dehydrogenase: D770_06490.
10. L-Histidinal <=> L-Histidine. L-Histidinal + H2O + NAD+ <=> L-Histidine + NADH + H+ (R01163, EC 1.1.1.23). Catalysed by histidinol dehydrogenase: D770_06490.

Glycolysis (Embden-Meyerhof pathway), glucose => pyruvate (module M00001, complete in this genome)
1. alpha-D-Glucose <=> alpha-D-Glucose 6-phosphate. ATP + alpha-D-Glucose <=> ADP + alpha-D-Glucose 6-phosphate (R01786, EC 2.7.1.2). Catalysed by glucokinase: D770_03275, D770_07695, D770_19915, D770_23770.
2. alpha-D-Glucose 6-phosphate <=> D-Fructose 6-phosphate. Reaction R13199 (D770_04635, D770_13625), as in step 9 of module M00004.
3. D-Fructose 6-phosphate <=> D-Fructose 1,6-bisphosphate. ATP + D-Fructose 6-phosphate <=> ADP + D-Fructose 1,6-bisphosphate (R00756, EC 2.7.1.11). Catalysed by 6-phosphofructokinase 1: D770_03760; 6-phosphofructokinase 2: D770_15300.
4. D-Fructose 1,6-bisphosphate <=> Glycerone phosphate + D-Glyceraldehyde 3-phosphate (R01068, EC 4.1.2.13). Catalysed by fructose-bisphosphate aldolase, class II: D770_03285, D770_20075; fructose-bisphosphate aldolase, class I: D770_11805.
5. Glycerone phosphate <=> D-Glyceraldehyde 3-phosphate. D-Glyceraldehyde 3-phosphate <=> Glycerone phosphate (R01015, EC 5.3.1.1). Catalysed by triosephosphate isomerase (TIM): D770_16605.
6. D-Glyceraldehyde 3-phosphate <=> 3-Phospho-D-glyceroyl phosphate. D-Glyceraldehyde 3-phosphate + Orthophosphate + NAD+ <=> 3-Phospho-D-glyceroyl phosphate + NADH + H+ (R01061, EC 1.2.1.12). Catalysed by glyceraldehyde 3-phosphate dehydrogenase (phosphorylating): D770_04575.
7. 3-Phospho-D-glyceroyl phosphate <=> 3-Phospho-D-glycerate. ATP + 3-Phospho-D-glycerate <=> ADP + 3-Phospho-D-glyceroyl phosphate (R01512, EC 2.7.2.3). Catalysed by phosphoglycerate kinase: pgk (D770_26685).
8. 3-Phospho-D-glycerate <=> 2-Phospho-D-glycerate. 2-Phospho-D-glycerate <=> 3-Phospho-D-glycerate (R01518, EC 5.4.2.12). Catalysed by 2,3-bisphosphoglycerate-independent phosphoglycerate mutase: D770_17035.
9. 2-Phospho-D-glycerate <=> Phosphoenolpyruvate. 2-Phospho-D-glycerate <=> Phosphoenolpyruvate + H2O (R00658, EC 4.2.1.11). Catalysed by enolase 1/2/3: D770_09550.
10. Phosphoenolpyruvate <=> Pyruvate. ATP + Pyruvate <=> ADP + Phosphoenolpyruvate (R00200, EC 2.7.1.40). Catalysed by pyruvate kinase: D770_03800, D770_18980.

Lysine biosynthesis, DAP aminotransferase pathway, aspartate => lysine (module M00527, complete in this genome)
1. L-Aspartate <=> 4-Phospho-L-aspartate. ATP + L-Aspartate <=> ADP + 4-Phospho-L-aspartate (R00480, EC 2.7.2.4). Catalysed by aspartate kinase: D770_07955, D770_17705; bifunctional aspartokinase / homoserine dehydrogenase 1: thrA (D770_26405).
2. 4-Phospho-L-aspartate <=> L-Aspartate 4-semialdehyde. L-Aspartate 4-semialdehyde + Orthophosphate + NADP+ <=> 4-Phospho-L-aspartate + NADPH + H+ (R02291, EC 1.2.1.11). Catalysed by aspartate-semialdehyde dehydrogenase: D770_15560.
3. L-Aspartate 4-semialdehyde <=> (2S,4S)-4-Hydroxy-2,3,4,5-tetrahydrodipicolinate. L-Aspartate 4-semialdehyde + Pyruvate <=> (2S,4S)-4-Hydroxy-2,3,4,5-tetrahydrodipicolinate + H2O (R10147, EC 4.3.3.7). Catalysed by 4-hydroxy-tetrahydrodipicolinate synthase: D770_00200.
4. (2S,4S)-4-Hydroxy-2,3,4,5-tetrahydrodipicolinate <=> 2,3,4,5-Tetrahydrodipicolinate. 2,3,4,5-Tetrahydrodipicolinate + NAD+ + H2O <=> (2S,4S)-4-Hydroxy-2,3,4,5-tetrahydrodipicolinate + NADH + H+ (R04198, EC 1.17.1.8). Catalysed by 4-hydroxy-tetrahydrodipicolinate reductase: D770_25240. Alternatively: 2,3,4,5-Tetrahydrodipicolinate + NADP+ + H2O <=> (2S,4S)-4-Hydroxy-2,3,4,5-tetrahydrodipicolinate + NADPH + H+ (R04199, EC 1.17.1.8). Catalysed by 4-hydroxy-tetrahydrodipicolinate reductase: D770_25240.
5. 2,3,4,5-Tetrahydrodipicolinate <=> LL-2,6-Diaminoheptanedioate. LL-2,6-Diaminoheptanedioate + 2-Oxoglutarate <=> 2,3,4,5-Tetrahydrodipicolinate + L-Glutamate + H2O (R07613, EC 2.6.1.83). Catalysed by LL-diaminopimelate aminotransferase: D770_25590.
6. LL-2,6-Diaminoheptanedioate <=> meso-2,6-Diaminoheptanedioate (R02735, EC 5.1.1.7). Catalysed by diaminopimelate epimerase: D770_11100.
7. meso-2,6-Diaminoheptanedioate <=> L-Lysine. meso-2,6-Diaminoheptanedioate <=> L-Lysine + CO2 (R00451, EC 4.1.1.20). Catalysed by diaminopimelate decarboxylase: D770_03015.

Deoxyribonucleotide biosynthesis, ADP/GDP/CDP/UDP => dATP/dGTP/dCTP/dUTP (module M00053, complete in this genome)
1. ADP <=> dADP. dADP + Thioredoxin disulfide + H2O <=> Thioredoxin + ADP (R02017, EC 1.17.4.1). Catalysed by ribonucleoside-diphosphate reductase alpha chain: D770_15605, D770_21225; ribonucleoside-diphosphate reductase beta chain: D770_15610.
2. dADP <=> dATP. ATP + dADP <=> ADP + dATP (R01137, EC 2.7.4.6). Catalysed by nucleoside-diphosphate kinase: D770_18350.
3. New starting compound: GDP <=> dGDP. dGDP + Thioredoxin disulfide + H2O <=> GDP + Thioredoxin (R02019, EC 1.17.4.1). Catalysed by ribonucleoside-diphosphate reductase alpha chain: D770_15605, D770_21225; ribonucleoside-diphosphate reductase beta chain: D770_15610.
4. dGDP <=> dGTP. ATP + dGDP <=> ADP + dGTP (R01857, EC 2.7.4.6). Catalysed by nucleoside-diphosphate kinase: D770_18350.
5. New starting compound: CDP <=> dCDP. dCDP + Thioredoxin disulfide + H2O <=> Thioredoxin + CDP (R02024, EC 1.17.4.1). Catalysed by ribonucleoside-diphosphate reductase alpha chain: D770_15605, D770_21225; ribonucleoside-diphosphate reductase beta chain: D770_15610.
6. dCDP <=> dCTP. ATP + dCDP <=> ADP + dCTP (R02326, EC 2.7.4.6). Catalysed by nucleoside-diphosphate kinase: D770_18350.
7. New starting compound: UDP <=> dUDP. dUDP + Thioredoxin disulfide + H2O <=> Thioredoxin + UDP (R02018, EC 1.17.4.1). Catalysed by ribonucleoside-diphosphate reductase alpha chain: D770_15605, D770_21225; ribonucleoside-diphosphate reductase beta chain: D770_15610.
8. dUDP <=> dUTP. ATP + dUDP <=> ADP + dUTP (R02331, EC 2.7.4.6). Catalysed by nucleoside-diphosphate kinase: D770_18350.

Gluconeogenesis, oxaloacetate => fructose-6P (module M00003, complete in this genome)
1. Oxaloacetate <=> Phosphoenolpyruvate. ATP + Oxaloacetate <=> ADP + Phosphoenolpyruvate + CO2 (R00341, EC 4.1.1.49). Catalysed by phosphoenolpyruvate carboxykinase (ATP): D770_03515.
2. Phosphoenolpyruvate <=> 2-Phospho-D-glycerate. Reaction R00658 (D770_09550), as in step 9 of module M00001.
3. 2-Phospho-D-glycerate <=> 3-Phospho-D-glycerate. Reaction R01518 (D770_17035), as in step 8 of module M00001.
4. 3-Phospho-D-glycerate <=> 3-Phospho-D-glyceroyl phosphate. Reaction R01512 (pgk), as in step 7 of module M00001.
5. 3-Phospho-D-glyceroyl phosphate <=> D-Glyceraldehyde 3-phosphate. Reaction R01061 (D770_04575), as in step 6 of module M00001.
6. D-Glyceraldehyde 3-phosphate <=> Glycerone phosphate. Reaction R01015 (D770_16605), as in step 5 of module M00001.
7. Glycerone phosphate + D-Glyceraldehyde 3-phosphate <=> D-Fructose 1,6-bisphosphate. Reaction R01068 (D770_03285, D770_20075, D770_11805), as in step 4 of module M00001.
8. D-Fructose 1,6-bisphosphate <=> D-Fructose 6-phosphate. D-Fructose 1,6-bisphosphate + H2O <=> D-Fructose 6-phosphate + Orthophosphate (R00762, EC 3.1.3.11). Catalysed by fructose-1,6-bisphosphatase I: D770_07950; fructose-1,6-bisphosphatase III: D770_01990.

Tryptophan biosynthesis, chorismate => tryptophan (module M00023, complete in this genome)
1. Chorismate <=> Anthranilate. Chorismate + Ammonia <=> Anthranilate + Pyruvate + H2O (R00985, EC 4.1.3.27). Catalysed by anthranilate synthase component I: D770_07500; anthranilate synthase component II: D770_07495, D770_17425. Alternatively: Chorismate + L-Glutamine <=> Anthranilate + Pyruvate + L-Glutamate (R00986, EC 4.1.3.27). Catalysed by anthranilate synthase component I: D770_07500; anthranilate synthase component II: D770_07495, D770_17425.
2. Anthranilate <=> N-(5-Phospho-D-ribosyl)anthranilate. N-(5-Phospho-D-ribosyl)anthranilate + Diphosphate <=> Anthranilate + 5-Phospho-alpha-D-ribose 1-diphosphate (R01073, EC 2.4.2.18). Catalysed by anthranilate phosphoribosyltransferase: D770_07490.
3. N-(5-Phospho-D-ribosyl)anthranilate <=> 1-(2-Carboxyphenylamino)-1-deoxy-D-ribulose 5-phosphate (R03509, EC 5.3.1.24). Catalysed by phosphoribosylanthranilate isomerase: D770_07480.
4. 1-(2-Carboxyphenylamino)-1-deoxy-D-ribulose 5-phosphate <=> Indoleglycerol phosphate. 1-(2-Carboxyphenylamino)-1-deoxy-D-ribulose 5-phosphate <=> Indoleglycerol phosphate + CO2 + H2O (R03508, EC 4.1.1.48). Catalysed by indole-3-glycerol phosphate synthase: D770_07485.
5. Indoleglycerol phosphate <=> L-Tryptophan. L-Serine + Indoleglycerol phosphate <=> L-Tryptophan + D-Glyceraldehyde 3-phosphate + H2O (R02722, EC 4.2.1.20). Catalysed by tryptophan synthase alpha chain: D770_07470; tryptophan synthase beta chain: D770_07475.

Threonine biosynthesis, aspartate => homoserine => threonine (module M00018, complete in this genome)
1. L-Aspartate <=> 4-Phospho-L-aspartate. Reaction R00480 (D770_07955, D770_17705, thrA), as in step 1 of module M00527.
2. 4-Phospho-L-aspartate <=> L-Aspartate 4-semialdehyde. Reaction R02291 (D770_15560), as in step 2 of module M00527.
3. L-Aspartate 4-semialdehyde <=> L-Homoserine. L-Homoserine + NAD+ <=> L-Aspartate 4-semialdehyde + NADH + H+ (R01773, EC 1.1.1.3). Catalysed by homoserine dehydrogenase: D770_16125; bifunctional aspartokinase / homoserine dehydrogenase 1: thrA. Alternatively: L-Homoserine + NADP+ <=> L-Aspartate 4-semialdehyde + NADPH + H+ (R01775, EC 1.1.1.3). Catalysed by homoserine dehydrogenase: D770_16125; bifunctional aspartokinase / homoserine dehydrogenase 1: thrA.
4. L-Homoserine <=> O-Phospho-L-homoserine. ATP + L-Homoserine <=> ADP + O-Phospho-L-homoserine (R01771, EC 2.7.1.39). Catalysed by homoserine kinase: D770_26400.
5. O-Phospho-L-homoserine <=> L-Threonine. O-Phospho-L-homoserine + H2O <=> L-Threonine + Orthophosphate (R01466, EC 4.2.3.1). Catalysed by threonine synthase: D770_26395.

Lycopene biosynthesis, geranylgeranyl-PP => lycopene (module M00097, complete in this genome)
1. Geranylgeranyl diphosphate <=> Prephytoene diphosphate. 2 Geranylgeranyl diphosphate <=> Diphosphate + Prephytoene diphosphate (R02065, EC 2.5.1.32). Catalysed by 15-cis-phytoene synthase: D770_17125.
2. Prephytoene diphosphate <=> 15-cis-Phytoene. Prephytoene diphosphate <=> Diphosphate + 15-cis-Phytoene (R04218, EC 2.5.1.32). Catalysed by 15-cis-phytoene synthase: D770_17125.
3. 15-cis-Phytoene <=> 15,9'-dicis-Phytofluene. Reaction R09653. No gene is listed for this step.
4. 15,9'-dicis-Phytofluene <=> 9,15,9'-tricis-zeta-Carotene. Reaction R09654. No gene is listed for this step.
5. 9,15,9'-tricis-zeta-Carotene <=> 9,9'-dicis-zeta-Carotene. Reaction R09655. No gene is listed for this step.
6. 9,9'-dicis-zeta-Carotene <=> 7,9,9'-tricis-Neurosporene. Reaction R09656. No gene is listed for this step.
7. 7,9,9'-tricis-Neurosporene <=> 7,9,7',9'-tetracis-Lycopene. Reaction R09658. No gene is listed for this step.
8. 7,9,7',9'-tetracis-Lycopene <=> Lycopene. Reaction R07512. No gene is listed for this step.
9. From the product of step 2: 15-cis-Phytoene <=> all-trans-Phytofluene. 15-cis-Phytoene + Acceptor <=> all-trans-Phytofluene + Reduced acceptor (R09692, EC 1.3.99.28, 1.3.99.29, 1.3.99.31). Catalysed by phytoene desaturase: D770_17120.
10. all-trans-Phytofluene <=> all-trans-zeta-Carotene. all-trans-Phytofluene + Acceptor <=> all-trans-zeta-Carotene + Reduced acceptor (R04787, EC 1.3.99.28, 1.3.99.29, 1.3.99.31). Catalysed by phytoene desaturase: D770_17120.
11. all-trans-zeta-Carotene <=> all-trans-Neurosporene. all-trans-zeta-Carotene + Reduced acceptor + Oxygen <=> all-trans-Neurosporene + 2 H2O + Acceptor (R04798, EC 1.3.99.26, 1.3.99.28, 1.3.99.31). Catalysed by phytoene desaturase: D770_17120.
12. all-trans-Neurosporene <=> Lycopene. all-trans-Neurosporene + Reduced acceptor + Oxygen <=> Lycopene + Acceptor + 2 H2O (R04800, EC 1.3.99.26, 1.3.99.31). Catalysed by phytoene desaturase: D770_17120.

Adenine ribonucleotide degradation, AMP => Urate (module M00958, complete in this genome)
1. AMP <=> IMP. Reaction R00181. No gene is listed for this step.
2. IMP <=> Inosine. IMP + H2O <=> Inosine + Orthophosphate (R01126, EC 3.1.3.5). Catalysed by 5'-nucleotidase: D770_19320; 5'-nucleotidase: D770_01250; 5'/3'-nucleotidase: D770_00475, surE (D770_25075).
3. From the substrate of step 1: AMP <=> Adenosine. AMP + H2O <=> Adenosine + Orthophosphate (R00183, EC 3.1.3.5). Catalysed by 5'-nucleotidase: D770_19320; 5'-nucleotidase: D770_01250; 5'/3'-nucleotidase: D770_00475, surE.
4. Adenosine <=> Inosine. Adenosine + H2O <=> Inosine + Ammonia (R01560, EC 3.5.4.4). Catalysed by purine-nucleoside/S-methyl-5'-thioadenosine phosphorylase / adenosine deaminase: D770_20160.
5. Inosine <=> Hypoxanthine. Inosine + Orthophosphate <=> Hypoxanthine + alpha-D-Ribose 1-phosphate (R01863, EC 2.4.2.1). Catalysed by purine-nucleoside phosphorylase: D770_06125; purine-nucleoside/S-methyl-5'-thioadenosine phosphorylase / adenosine deaminase: D770_20160.
6. Hypoxanthine <=> Xanthine. Hypoxanthine + NAD+ + H2O <=> Xanthine + NADH + H+ (R01768, EC 1.17.1.4). Catalysed by xanthine dehydrogenase YagR molybdenum-binding subunit: D770_00930, D770_22350; xanthine dehydrogenase YagS FAD-binding subunit: D770_00925, D770_22345; xanthine dehydrogenase YagT iron-sulfur-binding subunit: D770_22340.
7. Xanthine <=> Urate. Xanthine + NAD+ + H2O <=> Urate + NADH + H+ (R02103, EC 1.17.1.4). Catalysed by xanthine dehydrogenase YagR molybdenum-binding subunit: D770_00930, D770_22350; xanthine dehydrogenase YagS FAD-binding subunit: D770_00925, D770_22345; xanthine dehydrogenase YagT iron-sulfur-binding subunit: D770_22340.

Ornithine biosynthesis, glutamate => ornithine (module M00028, complete in this genome)
1. L-Glutamate <=> N-Acetyl-L-glutamate. Acetyl-CoA + L-Glutamate <=> CoA + N-Acetyl-L-glutamate (R00259, EC 2.3.1.1). Catalysed by amino-acid N-acetyltransferase: D770_16600.
2. N-Acetyl-L-glutamate <=> N-Acetyl-L-glutamate 5-phosphate. ATP + N-Acetyl-L-glutamate <=> ADP + N-Acetyl-L-glutamate 5-phosphate (R02649, EC 2.7.2.8). Catalysed by acetylglutamate kinase: D770_20810.
3. N-Acetyl-L-glutamate 5-phosphate <=> N-Acetyl-L-glutamate 5-semialdehyde. N-Acetyl-L-glutamate 5-semialdehyde + Orthophosphate + NADP+ <=> N-Acetyl-L-glutamate 5-phosphate + NADPH + H+ (R03443, EC 1.2.1.38). Catalysed by N-acetyl-gamma-glutamyl-phosphate reductase: argC (D770_20785).
4. N-Acetyl-L-glutamate 5-semialdehyde <=> N-Acetylornithine. N-Acetylornithine + 2-Oxoglutarate <=> N-Acetyl-L-glutamate 5-semialdehyde + L-Glutamate (R02283, EC 2.6.1.11). Catalysed by acetylornithine/N-succinyldiaminopimelate aminotransferase: D770_20795.
5. N-Acetylornithine <=> L-Ornithine. N-Acetylornithine + H2O <=> Acetate + L-Ornithine (R00669, EC 3.5.1.16). Catalysed by acetylornithine deacetylase: D770_20815.

Guanine ribonucleotide biosynthesis, IMP => GDP,GTP (module M00050, complete in this genome)
1. IMP <=> Xanthosine 5'-phosphate. IMP + NAD+ + H2O <=> Xanthosine 5'-phosphate + NADH + H+ (R01130, EC 1.1.1.205). Catalysed by IMP dehydrogenase: D770_01015, D770_14075.
2. Xanthosine 5'-phosphate <=> GMP. ATP + Xanthosine 5'-phosphate + Ammonia <=> AMP + Diphosphate + GMP (R01230, EC 6.3.5.2). Catalysed by GMP synthase (glutamine-hydrolysing): guaA (D770_06465). Alternatively: ATP + Xanthosine 5'-phosphate + L-Glutamine + H2O <=> AMP + Diphosphate + GMP + L-Glutamate (R01231, EC 6.3.5.2). Catalysed by GMP synthase (glutamine-hydrolysing): guaA.
3. GMP <=> GDP. ATP + GMP <=> ADP + GDP (R00332, EC 2.7.4.8). Catalysed by guanylate kinase: D770_09800.
4. GDP <=> GTP. ATP + GDP <=> ADP + GTP (R00330, EC 2.7.4.6). Catalysed by nucleoside-diphosphate kinase: D770_18350.

Pyrimidine ribonucleotide biosynthesis, UMP => UDP/UTP,CDP/CTP (module M00052, complete in this genome)
1. UMP <=> UDP. ATP + UMP <=> ADP + UDP (R00158, EC 2.7.4.22). Catalysed by uridylate kinase: D770_09785.
2. UDP <=> UTP. ATP + UDP <=> ADP + UTP (R00156, EC 2.7.4.6). Catalysed by nucleoside-diphosphate kinase: D770_18350.
3. UTP <=> CTP. ATP + UTP + Ammonia <=> ADP + Orthophosphate + CTP (R00571, EC 6.3.4.2). Catalysed by CTP synthase: pyrG (D770_07550). Alternatively: ATP + UTP + L-Glutamine + H2O <=> ADP + Orthophosphate + CTP + L-Glutamate (R00573, EC 6.3.4.2). Catalysed by CTP synthase: pyrG.
4. CTP <=> CDP. ATP + CDP <=> ADP + CTP (R00570, EC 2.7.4.6). Catalysed by nucleoside-diphosphate kinase: D770_18350.

ADP-LDmanHep biosynthesis, sedoheptulose-7P => ADP-LDmanHep (module M00064, complete in this genome)
1. Sedoheptulose 7-phosphate <=> D-glycero-beta-D-manno-Heptose 7-phosphate (R05645, EC 5.3.1.28). Catalysed by D-sedoheptulose 7-phosphate isomerase: D770_17960, D770_23775.
2. D-glycero-beta-D-manno-Heptose 7-phosphate <=> D-glycero-beta-D-manno-Heptose 1,7-bisphosphate. ATP + D-glycero-beta-D-manno-Heptose 7-phosphate <=> ADP + D-glycero-beta-D-manno-Heptose 1,7-bisphosphate (R05646, EC 2.7.1.167). Catalysed by D-glycero-beta-D-manno-heptose-7-phosphate kinase: D770_10725.
3. D-glycero-beta-D-manno-Heptose 1,7-bisphosphate <=> D-glycero-beta-D-manno-Heptose 1-phosphate. D-glycero-beta-D-manno-Heptose 1,7-bisphosphate + H2O <=> D-glycero-beta-D-manno-Heptose 1-phosphate + Orthophosphate (R05647, EC 3.1.3.82). Catalysed by D-glycero-D-manno-heptose 1,7-bisphosphate phosphatase: D770_25570.
4. D-glycero-beta-D-manno-Heptose 1-phosphate <=> ADP-D-glycero-beta-D-manno-heptose. ATP + D-glycero-beta-D-manno-Heptose 1-phosphate <=> Diphosphate + ADP-D-glycero-beta-D-manno-heptose (R05644, EC 2.7.7.70). Catalysed by D-glycero-beta-D-manno-heptose 1-phosphate adenylyltransferase: D770_11040.
5. ADP-D-glycero-beta-D-manno-heptose <=> ADP-L-glycero-beta-D-manno-heptose (R05176, EC 5.1.3.20). Catalysed by ADP-L-glycero-D-manno-heptose 6-epimerase: D770_21000.

NAD biosynthesis, aspartate => quinolinate => NAD (module M00115, complete in this genome)
1. L-Aspartate <=> Iminoaspartate. L-Aspartate + Oxygen <=> Iminoaspartate + Hydrogen peroxide (R00481, EC 1.4.3.16). Catalysed by L-aspartate oxidase: D770_21250.
2. Iminoaspartate <=> Quinolinate. Quinolinate + 2 H2O + Orthophosphate <=> Iminoaspartate + Glycerone phosphate (R04292, EC 2.5.1.72). Catalysed by quinolinate synthase: D770_21245.
3. Quinolinate <=> Nicotinate D-ribonucleotide. Nicotinate D-ribonucleotide + Diphosphate + CO2 <=> Quinolinate + 5-Phospho-alpha-D-ribose 1-diphosphate (R03348, EC 2.4.2.19). Catalysed by nicotinate-nucleotide pyrophosphorylase (carboxylating): D770_17025.
4. Nicotinate D-ribonucleotide <=> Deamino-NAD+. ATP + Nicotinate D-ribonucleotide <=> Diphosphate + Deamino-NAD+ (R03005, EC 2.7.7.18). Catalysed by nicotinate-nucleotide adenylyltransferase: D770_09795.
5. Deamino-NAD+ <=> NAD+. ATP + Deamino-NAD+ + L-Glutamine + H2O <=> AMP + Diphosphate + NAD+ + L-Glutamate (R00257, EC 6.3.5.1). Catalysed by NAD+ synthase (glutamine-hydrolysing): D770_03825.

Pantothenate biosynthesis, valine/L-aspartate => pantothenate (module M00119, complete in this genome)
1. L-Valine <=> 3-Methyl-2-oxobutanoic acid. Reaction R01214 (D770_11235, D770_14870, D770_18070, D770_26285), as in step 5 of module M00019.
2. 3-Methyl-2-oxobutanoic acid <=> 2-Dehydropantoate. 5,10-Methylenetetrahydrofolate + 3-Methyl-2-oxobutanoic acid + H2O <=> Tetrahydrofolate + 2-Dehydropantoate (R01226, EC 2.1.2.11). Catalysed by 3-methyl-2-oxobutanoate hydroxymethyltransferase: D770_08175.
3. 2-Dehydropantoate <=> (R)-Pantoate. (R)-Pantoate + NADP+ <=> 2-Dehydropantoate + NADPH + H+ (R02472, EC 1.1.1.169). Catalysed by 2-dehydropantoate 2-reductase: D770_12135.
4. New starting compound: L-Aspartate <=> beta-Alanine. L-Aspartate <=> beta-Alanine + CO2 (R00489, EC 4.1.1.11). Catalysed by aspartate 1-decarboxylase: D770_11030.
5. (R)-Pantoate + beta-Alanine <=> Pantothenate. ATP + (R)-Pantoate + beta-Alanine <=> AMP + Diphosphate + Pantothenate (R02473, EC 6.3.2.1). Catalysed by pantoate--beta-alanine ligase: D770_11025.

Coenzyme A biosynthesis, pantothenate => CoA (module M00120, complete in this genome)
1. Pantothenate <=> D-4'-Phosphopantothenate. ATP + Pantothenate <=> ADP + D-4'-Phosphopantothenate (R03018, EC 2.7.1.33). Catalysed by type III pantothenate kinase: D770_13850.
2. D-4'-Phosphopantothenate <=> (R)-4'-Phosphopantothenoyl-L-cysteine. CTP + D-4'-Phosphopantothenate + L-Cysteine <=> CMP + Diphosphate + (R)-4'-Phosphopantothenoyl-L-cysteine (R04231, EC 6.3.2.5). Catalysed by phosphopantothenoylcysteine decarboxylase / phosphopantothenate---cysteine ligase: D770_25445.
3. (R)-4'-Phosphopantothenoyl-L-cysteine <=> Pantetheine 4'-phosphate. (R)-4'-Phosphopantothenoyl-L-cysteine <=> Pantetheine 4'-phosphate + CO2 (R03269, EC 4.1.1.36). Catalysed by phosphopantothenoylcysteine decarboxylase / phosphopantothenate---cysteine ligase: D770_25445.
4. Pantetheine 4'-phosphate <=> Dephospho-CoA. ATP + Pantetheine 4'-phosphate <=> Diphosphate + Dephospho-CoA (R03035, EC 2.7.7.3). Catalysed by pantetheine-phosphate adenylyltransferase: D770_06395.
5. Dephospho-CoA <=> CoA. ATP + Dephospho-CoA <=> ADP + CoA (R00130, EC 2.7.1.24). Catalysed by dephospho-CoA kinase: D770_12360.

Biotin biosynthesis, pimeloyl-ACP/CoA => biotin (module M00123, complete in this genome)
1. Pimeloyl-[acyl-carrier protein] <=> 8-Amino-7-oxononanoate. Pimeloyl-[acyl-carrier protein] + L-Alanine <=> 8-Amino-7-oxononanoate + Acyl-carrier protein + CO2 (R10124, EC 2.3.1.47). Catalysed by 8-amino-7-oxononanoate synthase: D770_06620.
2. New starting compound: Pimeloyl-CoA <=> 8-Amino-7-oxononanoate. Pimeloyl-CoA + L-Alanine <=> 8-Amino-7-oxononanoate + CoA + CO2 (R03210, EC 2.3.1.47). Catalysed by 8-amino-7-oxononanoate synthase: D770_06620.
3. 8-Amino-7-oxononanoate <=> 7,8-Diaminononanoate. S-Adenosyl-L-methionine + 8-Amino-7-oxononanoate <=> S-Adenosyl-4-methylthio-2-oxobutanoate + 7,8-Diaminononanoate (R03231, EC 2.6.1.62). Catalysed by adenosylmethionine---8-amino-7-oxononanoate aminotransferase: D770_06610.
4. 7,8-Diaminononanoate <=> Dethiobiotin. ATP + 7,8-Diaminononanoate + CO2 <=> ADP + Orthophosphate + Dethiobiotin (R03182, EC 6.3.3.3). Catalysed by dethiobiotin synthetase: D770_06615.
5. Dethiobiotin <=> Biotin. Dethiobiotin + Sulfur donor + 2 S-Adenosyl-L-methionine + 2 e- + 2 H+ <=> Biotin + 2 L-Methionine + 2 5'-Deoxyadenosine (R01078, EC 2.8.1.6). Catalysed by biotin synthase: D770_06630.

Galacturonate degradation, bacteria, galacturonate => pyruvate + glyceraldehyde-3P (module M00631, complete in this genome)
1. D-Galacturonate <=> D-Tagaturonate (R01983, EC 5.3.1.12). Catalysed by glucuronate isomerase: D770_01050.
2. D-Tagaturonate <=> D-Altronate. D-Altronate + NAD+ <=> D-Tagaturonate + NADH + H+ (R02555, EC 1.1.1.58). Catalysed by tagaturonate reductase: D770_01055.
3. D-Altronate <=> 2-Dehydro-3-deoxy-D-gluconate. D-Altronate <=> 2-Dehydro-3-deoxy-D-gluconate + H2O (R01540, EC 4.2.1.7). Catalysed by altronate hydrolase: D770_01245.
4. 2-Dehydro-3-deoxy-D-gluconate <=> 2-Dehydro-3-deoxy-6-phospho-D-gluconate. ATP + 2-Dehydro-3-deoxy-D-gluconate <=> ADP + 2-Dehydro-3-deoxy-6-phospho-D-gluconate (R01541, EC 2.7.1.45). Catalysed by 2-dehydro-3-deoxygluconokinase: D770_01045.
5. 2-Dehydro-3-deoxy-6-phospho-D-gluconate <=> Pyruvate + D-Glyceraldehyde 3-phosphate. 2-Dehydro-3-deoxy-6-phospho-D-gluconate <=> D-Glyceraldehyde 3-phosphate + Pyruvate (R05605, EC 4.1.2.14). Catalysed by 2-dehydro-3-deoxyphosphogluconate aldolase / (4S)-4-hydroxy-2-oxoglutarate aldolase: D770_01040.

GDP-D-Rha4N biosynthesis, Fru-6P => GDP-D-Rha4N (module M01006, complete in this genome)
1. D-Fructose 6-phosphate <=> D-Mannose 6-phosphate. D-Mannose 6-phosphate <=> D-Fructose 6-phosphate (R00772, EC 5.3.1.8). Catalysed by mannose-6-phosphate isomerase: D770_06055, D770_23990; glucose/mannose-6-phosphate isomerase: D770_13625.
2. D-Mannose 6-phosphate <=> D-Mannose 1-phosphate (R01818, EC 5.4.2.8). Catalysed by phosphomannomutase: D770_17830.
3. D-Mannose 1-phosphate <=> GDP-mannose. GTP + D-Mannose 1-phosphate <=> Diphosphate + GDP-mannose (R00885, EC 2.7.7.13). Catalysed by mannose-1-phosphate guanylyltransferase: D770_08340.
4. GDP-mannose <=> GDP-4-dehydro-6-deoxy-D-mannose. GDP-mannose <=> GDP-4-dehydro-6-deoxy-D-mannose + H2O (R00888, EC 4.2.1.47). Catalysed by GDPmannose 4,6-dehydratase: D770_01785, D770_16685.
5. GDP-4-dehydro-6-deoxy-D-mannose <=> GDP-4-amino-4,6-dideoxy-alpha-D-mannose. GDP-4-amino-4,6-dideoxy-alpha-D-mannose + 2-Oxoglutarate <=> GDP-4-dehydro-6-deoxy-D-mannose + L-Glutamate (R10460, EC 2.6.1.102). Catalysed by perosamine synthetase: D770_00720.

Adenine ribonucleotide biosynthesis, IMP => ADP,ATP (module M00049, complete in this genome)
1. IMP <=> N6-(1,2-Dicarboxyethyl)-AMP. GTP + IMP + L-Aspartate <=> GDP + Orthophosphate + N6-(1,2-Dicarboxyethyl)-AMP (R01135, EC 6.3.4.4). Catalysed by adenylosuccinate synthase: D770_21040.
2. N6-(1,2-Dicarboxyethyl)-AMP <=> AMP. N6-(1,2-Dicarboxyethyl)-AMP <=> Fumarate + AMP (R01083, EC 4.3.2.2). Catalysed by adenylosuccinate lyase: D770_21510.
3. AMP <=> ADP. ATP + AMP <=> 2 ADP (R00127, EC 2.7.4.3). Catalysed by adenylate kinase: D770_10815.
4. ADP <=> ATP. ATP + NDP <=> ADP + Nucleoside triphosphate (R00331, EC 2.7.4.6). Catalysed by nucleoside-diphosphate kinase: D770_18350.

CMP-KDO biosynthesis, ribulose-5P => CMP-KDO (module M00063, complete in this genome)
1. D-Ribulose 5-phosphate <=> D-Arabinose 5-phosphate. D-Arabinose 5-phosphate <=> D-Ribulose 5-phosphate (R01530, EC 5.3.1.13). Catalysed by arabinose-5-phosphate isomerase: D770_08345.
2. D-Arabinose 5-phosphate <=> 3-Deoxy-D-manno-octulosonate 8-phosphate. 3-Deoxy-D-manno-octulosonate 8-phosphate + Orthophosphate <=> Phosphoenolpyruvate + D-Arabinose 5-phosphate + H2O (R03254, EC 2.5.1.55). Catalysed by 2-dehydro-3-deoxyphosphooctonate aldolase (KDO 8-P synthase): D770_24145.
3. 3-Deoxy-D-manno-octulosonate 8-phosphate <=> 3-Deoxy-D-manno-octulosonate. 3-Deoxy-D-manno-octulosonate 8-phosphate + H2O <=> 3-Deoxy-D-manno-octulosonate + Orthophosphate (R03350, EC 3.1.3.45). Catalysed by 3-deoxy-D-manno-octulosonate 8-phosphate phosphatase (KDO 8-P phosphatase): D770_24140.
4. 3-Deoxy-D-manno-octulosonate <=> CMP-3-deoxy-D-manno-octulosonate. CTP + 3-Deoxy-D-manno-octulosonate <=> Diphosphate + CMP-3-deoxy-D-manno-octulosonate (R03351, EC 2.7.7.38). Catalysed by 3-deoxy-manno-octulosonate cytidylyltransferase (CMP-KDO synthetase): D770_06435.

Histidine degradation, histidine => N-formiminoglutamate => glutamate (module M00045, complete in this genome)
1. L-Histidine <=> Urocanate. L-Histidine <=> Urocanate + Ammonia (R01168, EC 4.3.1.3). Catalysed by histidine ammonia-lyase: D770_05550.
2. Urocanate <=> 4-Imidazolone-5-propanoate. 4-Imidazolone-5-propanoate <=> Urocanate + H2O (R02914, EC 4.2.1.49). Catalysed by urocanate hydratase: D770_05555.
3. 4-Imidazolone-5-propanoate <=> N-Formimino-L-glutamate. 4-Imidazolone-5-propanoate + H2O <=> N-Formimino-L-glutamate (R02288, EC 3.5.2.7). Catalysed by imidazolonepropionase: D770_05570.
4. N-Formimino-L-glutamate <=> N-Formyl-L-glutamate. Reaction R02286. No gene is listed for this step.
5. N-Formyl-L-glutamate <=> L-Glutamate. Reaction R00525. No gene is listed for this step.
* Alternative to steps 4-5: N-Formimino-L-glutamate <=> L-Glutamate. N-Formimino-L-glutamate + H2O <=> L-Glutamate + Formamide (R02285, EC 3.5.3.8). Catalysed by formiminoglutamase: D770_05575, D770_11815.

Assimilatory sulfate reduction, sulfate => H2S (module M00176, complete in this genome)
1. Sulfate <=> Adenylyl sulfate. ATP + Sulfate <=> Diphosphate + Adenylyl sulfate (R00529, EC 2.7.7.4). Catalysed by sulfate adenylyltransferase subunit 1: D770_08285; sulfate adenylyltransferase subunit 2: D770_08290.
2. Adenylyl sulfate <=> 3'-Phosphoadenylyl sulfate. ATP + Adenylyl sulfate <=> ADP + 3'-Phosphoadenylyl sulfate (R00509, EC 2.7.1.25). Catalysed by adenylylsulfate kinase: D770_08295.
3. 3'-Phosphoadenylyl sulfate <=> Sulfite. Thioredoxin + 3'-Phosphoadenylyl sulfate <=> Thioredoxin disulfide + Sulfite + Adenosine 3',5'-bisphosphate (R02021, EC 1.8.4.8). Catalysed by phosphoadenosine phosphosulfate reductase: D770_06265, D770_21300.
4. Sulfite <=> Hydrogen sulfide. Hydrogen sulfide + 6 Oxidized ferredoxin + 3 H2O <=> Sulfite + 6 Reduced ferredoxin + 6 H+ (R00859, EC 1.8.7.1). Catalysed by sulfite reductase (ferredoxin): D770_21310.

Glycine cleavage system (module M00621, complete in this genome)
1. Glycine + Lipoylprotein <=> [Protein]-S8-aminomethyldihydrolipoyllysine + CO2 (R03425, EC 1.4.4.2). Catalysed by glycine cleavage system P protein (glycine dehydrogenase): D770_18625.
2. [Protein]-S8-aminomethyldihydrolipoyllysine + Tetrahydrofolate <=> Dihydrolipoylprotein + 5,10-Methylenetetrahydrofolate + Ammonia (R04125, EC 2.1.2.10). Catalysed by glycine cleavage system T protein (aminomethyltransferase): gcvT (D770_18130).
3. Dihydrolipoylprotein <=> Lipoylprotein. Dihydrolipoylprotein + NAD+ <=> Lipoylprotein + NADH + H+ (R03815, EC 1.8.1.4). Catalysed by dihydrolipoyl dehydrogenase: D770_09845, D770_11135.
4. From the substrate of step 2: Glycine + Tetrahydrofolate <=> Ammonia + 5,10-Methylenetetrahydrofolate. Glycine + Tetrahydrofolate + NAD+ <=> 5,10-Methylenetetrahydrofolate + Ammonia + CO2 + NADH + H+ (R01221, EC 1.4.1.27). Catalysed by glycine cleavage system P protein (glycine dehydrogenase): D770_18625; dihydrolipoyl dehydrogenase: D770_09845, D770_11135; glycine cleavage system T protein (aminomethyltransferase): gcvT.
